Folate biosynthesis in Dyadobacter fermentans (strain ATCC 700827 / DSM 18053 / NS114)
Subsystem of Path2Models BMID000000140787, a genome-scale metabolic model of Dyadobacter fermentans (strain ATCC 700827 / DSM 18053 / NS114). It holds 27 reactions and 23 genes.
The model assigns no subsystems; reactions are grouped by the KEGG pathway of their KEGG reaction, so a group may be only a fragment of its pathway. Arrows are two-way because the pipeline did not curate directions.

1. dihydrofolate:NAD+ oxidoreductase (MNXR14999_i), EC 1.5.1.3
   H(+) + NADH(2-) + folate <-> dihydrofolate(2-) + NAD(+)  (intracellular)
   Genes: Dfer_4255 or Dfer_4811
   KEGG R02235

2. 5,6,7,8-tetrahydrofolate:NAD+ oxidoreductase (MNXR14705_i), EC 1.5.1.3
   H(+) + NADH(2-) + dihydrofolate(2-) <-> (6S)-5,6,7,8-tetrahydrofolate + NAD(+)  (intracellular)
   Genes: Dfer_4255 or Dfer_4811
   KEGG R00936

3. 5,6,7,8-tetrahydrofolate:NAD+ oxidoreductase (MNXR14706_i), EC 1.5.1.3
   2 H(+) + 2 NADH(2-) + folate <-> (6S)-5,6,7,8-tetrahydrofolate + 2 NAD(+)  (intracellular)
   Genes: Dfer_4255 or Dfer_4811
   KEGG R00937

4. 5,6,7,8-tetrahydrofolate:NADP+ oxidoreductase (MNXR1561_i), EC 1.5.1.3
   H(+) + dihydrofolate(2-) + NADPH <-> NADP(+) + (6S)-5,6,7,8-tetrahydrofolate  (intracellular)
   Genes: Dfer_4255 or Dfer_4811 or MetaCyc_GI24_4294_MONOMER or MetaCyc_GI24_4853_MONOMER
   KEGG R00939

5. dihydrofolate:NADP+ oxidoreductase (MNXR2269_i), EC 1.5.1.3
   H(+) + NADPH + folate <-> dihydrofolate(2-) + NADP(+)  (intracellular)
   Genes: Dfer_4255 or Dfer_4811
   KEGG R02236

6. 7,8-dihydropteroate:L-glutamate ligase (ADP-forming) (MNXR32670_i), EC 6.3.2.12, 6.3.2.17
   H(+) + dihydrofolate(2-) + ADP + phosphate <-> ATP + L-glutamate + 7,8-dihydropteroate  (intracellular)
   Genes: Dfer_1048 or MetaCyc_GI24_1053_MONOMER
   KEGG R02237

7. 2-amino-4-hydroxy-6-hydroxymethyl-7,8-dihydropteridine-diphosphate:4-aminobenzoate 2-amino-4-hydroxydihydropteridine-6-methenyltransferase (MNXR55231_i), EC 2.5.1.15
   2-Amino-4-hydroxy-6-hydroxymethyl-7,8-dihydropteridine diphosphate + 4-aminobenzoate <-> diphosphate(3-) + 7,8-dihydropteroate  (intracellular)
   Genes: Dfer_0223 or MetaCyc_GI24_224_MONOMER
   KEGG R03067

8. 2-amino-4-hydroxy-6-hydroxymethyl-7,8-dihydropteridine:4-aminobenzoate 2-amino-4-hydroxydihydropteridine-6-methenyltransferase (MNXR1587_i), EC 2.5.1.15
   H2O + 7,8-dihydropteroate <-> 4-aminobenzoate + 2-amino-6-(hydroxymethyl)-7,8-dihydropteridin-4-ol  (intracellular)
   Genes: Dfer_0223
   KEGG R03066

9. ATP:2-amino-4-hydroxy-6-hydroxymethyl-7,8-dihydropteridine 6'-pyrophosphotransferase (MNXR55638_i), EC 2.7.6.3
   H(+) + 2-Amino-4-hydroxy-6-hydroxymethyl-7,8-dihydropteridine diphosphate + AMP <-> ATP + 2-amino-6-(hydroxymethyl)-7,8-dihydropteridin-4-ol  (intracellular)
   Genes: Dfer_3568 or MetaCyc_GI24_3588_MONOMER
   KEGG R03503

10. 2-amino-4-hydroxy-6-(D-erythro-1,2,3-trihydroxypropyl)-7,8-dihydropteridine glycolaldehyde-lyase (MNXR1567_i), EC 4.1.2.25
   7,8-dihydroneopterin <-> glycolaldehyde + 2-amino-6-(hydroxymethyl)-7,8-dihydropteridin-4-ol  (intracellular)
   Genes: Dfer_2889 or MetaCyc_GI24_2897_MONOMER
   KEGG R03504

11. 4-amino-4-deoxychorismate pyruvate-lyase (MNXR467_i), EC 4.1.3.38
   H(+) + pyruvate + 4-aminobenzoate <-> 4-amino-4-deoxychorismate(1-)  (intracellular)
   Genes: Dfer_3376 or MetaCyc_GI24_5055_MONOMER
   KEGG R05553

12. chorismate:L-glutamine aminotransferase (MNXR30623_i), EC 2.6.1.85
   chorismate(2-) + L-glutamine zwitterion <-> 4-amino-4-deoxychorismate(1-) + L-glutamate  (intracellular)
   Genes: Dfer_3375 or MetaCyc_GI24_3389_MONOMER
   KEGG R01716

13. Tetrahydrofolyl-[Glu](n):L-glutamate gamma-ligase (ADP-forming) (MNXR36005_i), EC 6.3.2.17
   Tetrahydrofolyl-[Glu](n) + ATP + L-glutamate <-> Tetrahydrofolyl-[Glu](n) + ADP + phosphate  (intracellular)
   Genes: Dfer_1048
   KEGG R04241

14. Tetrahydrofolate:L-glutamate gamma-ligase (ADP-forming) (MNXR55940_i), EC 6.3.2.17
   ATP + (6S)-5,6,7,8-tetrahydrofolate + L-glutamate <-> a tetrahydrofolate-glutamate + ADP + phosphate  (intracellular)
   Genes: Dfer_1048
   KEGG R00942

15. GTP 8,9-lyase (cyclic pyranopterin monophosphate-forming) (MNXR61132_i), EC 4.1.99.18
   H2O + GTP <-> diphosphate(3-) + cyclic pyranopterin monophosphate hydrate  (intracellular)
   Genes: Dfer_3065
   KEGG R09394

16. R09395 (MNXR61133_i)
   cyclic pyranopterin monophosphate hydrate + 2 a sulfur acceptor <-> Molybdopterin  (intracellular)
   Genes: Dfer_3067 or Dfer_3068
   KEGG R09395

17. R04638 (MNXR1717_i), EC 3.6.1.-, 3.6.1.n4
   H2O + 7,8-dihydroneopterin 3'-triphosphate(4-) <-> H(+) + diphosphate(3-) + 7,8-dihydroneopterin 3'-phosphate(2-)  (intracellular)
   KEGG R04638

18. R04621 (MNXR1716_i), EC 3.6.1.-
   phosphate + 7,8-dihydroneopterin <-> 7,8-dihydroneopterin 3'-phosphate(2-) + H2O  (intracellular)
   KEGG R04621

19. 5,6,7,8-tetrahydrofolate:NADP+ oxidoreductase (MNXR14707_i), EC 1.5.1.3
   2 H(+) + 2 NADPH + folate <-> 2 NADP(+) + (6S)-5,6,7,8-tetrahydrofolate  (intracellular)
   Genes: Dfer_4255 or Dfer_4811
   KEGG R00940

20. 7-aminomethyl-7-carbaguanine:NADP+ oxidoreductase (MNXR8748_i), EC 1.7.1.13
   3 H(+) + 7-cyano-7-deazaguanine + 2 NADPH <-> 7-ammoniomethyl-7-deazaguanine + 2 NADP(+)  (intracellular)
   KEGG R07605

21. GTP 8,9-hydrolase (MNXR59148_i), EC 3.5.4.16
   H(+) + H2O + GTP <-> Formamidopyrimidine nucleoside triphosphate  (intracellular)
   Genes: Dfer_0468
   KEGG R00428

22. formamidopyrimidine nucleoside triphosphate amidohydrolase (MNXR59764_i), EC 3.5.4.16
   H2O + Formamidopyrimidine nucleoside triphosphate <-> 2 H(+) + formate + triaminopyrimidine triphosphate  (intracellular)
   Genes: Dfer_0468
   KEGG R05046

23. 2,5-Diaminopyrimidine nucleoside triphosphate mutase (MNXR59765_i), EC 3.5.4.16
   H(+) + triaminopyrimidine triphosphate <-> 2,5-Diamino-6-(5'-triphosphoryl-3',4'-trihydroxy-2'-oxopentyl)- amino-4-oxopyrimidine  (intracellular)
   Genes: Dfer_0468
   KEGG R05048

24. 2-Amino-4-hydroxy-6-(erythro-1,2,3-trihydroxypropyl) dihydropteridine triphosphate hydrolase (MNXR59688_i), EC 3.5.4.16
   H(+) + H2O + 7,8-dihydroneopterin 3'-triphosphate(4-) <-> 2,5-Diamino-6-(5'-triphosphoryl-3',4'-trihydroxy-2'-oxopentyl)- amino-4-oxopyrimidine  (intracellular)
   Genes: Dfer_0468
   KEGG R04639

25. 2-Amino-4-hydroxy-6-(erythro-1,2,3-trihydroxypropyl) dihydropteridine triphosphate phosphohydrolase (alkaline optimum) (MNXR603_i), EC 3.1.3.1
   3 H2O + 7,8-dihydroneopterin 3'-triphosphate(4-) <-> 2 H(+) + 3 phosphate + 7,8-dihydroneopterin  (intracellular)
   Genes: Dfer_1383
   KEGG R04620

26. 2-amino-4-hydroxy-6-(erythro-1,2,3-trihydroxypropyl) dihydropteridine triphosphate lyase (MNXR4511_i), EC 4.2.3.12
   H(+) + triphosphate(4-) + 6-pyruvoyl-5,6,7,8-tetrahydropterin <-> H(+) + 7,8-dihydroneopterin 3'-triphosphate(4-)  (intracellular)
   Genes: Dfer_0467 or Dfer_2573
   KEGG R04286

27. 7,8-dihydroneopterin 3'-triphosphate acetaldehyde-lyase (6-carboxy-5,6,7,8-tetrahydropterin and triphosphate-forming) (MNXR19140_i), EC 4.1.2.50
   H(+) + H2O + 7,8-dihydroneopterin 3'-triphosphate(4-) <-> 2 H(+) + 6-carboxy-5,6,7,8-tetrahydropterin + triphosphate(4-) + acetaldehyde  (intracellular)
   Genes: Dfer_0467 or Dfer_2573
   KEGG R09959